Fructose and mannose metabolism in Streptococcus pneumoniae gamPNI0373
Subsystem of AGORA2 Streptococcus pneumoniae gamPNI0373, a genome-scale metabolic model of Streptococcus pneumoniae gamPNI0373, version 2.01. It holds 7 reactions and 7 genes.

reaction | equation | compartment | EC | gene rule | PMID
D-Fructose 1-Phosphate D-Glyceraldehyde-3-Phosphate-Lyase | D-Fructose 1-phosphate ⇌ Dihydroxyacetone phosphate + D-Glyceraldehyde | cytosol | 4.1.2.13 | HMPREF1038_RS03095 | -
L-fuculose 1-phosphate aldolase | L-Fuculose 1-phosphate ⇌ Dihydroxyacetone phosphate + (S)-lactaldehyde | cytosol | 4.1.2.17 | HMPREF1038_RS10695 | -
L-fucose isomerase | L-fucose ⇌ L-fuculose | cytosol | 5.3.1.25 | HMPREF1038_RS10655 | -
L-fuculokinase | ATP + L-fuculose → ADP + L-Fuculose 1-phosphate + H+ | cytosol | 2.7.1.51 | HMPREF1038_RS10700 | -
Hexokinase (D-Fructose:ATP) | ATP + D-Fructose → ADP + D-Fructose 6-phosphate + H+ | cytosol | 2.7.1.1, 2.7.1.4 | HMPREF1038_RS08345 | -
Mannose-6-Phosphate Isomerase | D-Mannose 6-phosphate ⇌ D-Fructose 6-phosphate | cytosol | 5.3.1.8 | HMPREF1038_RS03690 | -
Alpha-galactosidase (EC 3.2.1.22) | H2O + mannotriose (beta-1,4) ⇌ D-Galactose + Melibiose | cytosol | 3.2.1.22 | HMPREF1038_RS09160 | -

Genes: HMPREF1038_RS03095, HMPREF1038_RS10655, HMPREF1038_RS10700, HMPREF1038_RS10695, HMPREF1038_RS08345, HMPREF1038_RS03690, HMPREF1038_RS09160